Pathway: Phenylalanine, tyrosine and tryptophan biosynthesis - Escherichia coli O7:K1 IAI39 (ExPEC)
KEGG pathway ect00400
Organism: Escherichia coli O7:K1 IAI39 (ExPEC) (Prokaryotes > Bacteria > Enterobacteria > Escherichia)
Derived from the reference map by orthology, which does not show that the pathway is active here.
Class: Metabolism > Amino acid metabolism

Shikimate pathway, phosphoenolpyruvate + erythrose-4P => chorismate (module M00022, complete in this genome)
Step 1: Phosphoenolpyruvate + D-Erythrose 4-phosphate => 2-Dehydro-3-deoxy-D-arabino-heptonate 7-phosphate. Phosphoenolpyruvate + D-Erythrose 4-phosphate + H2O <=> 2-Dehydro-3-deoxy-D-arabino-heptonate 7-phosphate + Orthophosphate (R01826, EC 2.5.1.54). Catalysed by 3-deoxy-7-phosphoheptulonate synthase: aroG (ECIAI39_0722), aroH (ECIAI39_1349), aroF (ECIAI39_2805).
Step 2: 2-Dehydro-3-deoxy-D-arabino-heptonate 7-phosphate => 3-Dehydroquinate. 2-Dehydro-3-deoxy-D-arabino-heptonate 7-phosphate <=> 3-Dehydroquinate + Orthophosphate (R03083, EC 4.2.3.4). Catalysed by 3-dehydroquinate synthase: aroB (ECIAI39_3867).
Step 3: 3-Dehydroquinate <=> 3-Dehydroshikimate. 3-Dehydroquinate <=> 3-Dehydroshikimate + H2O (R03084, EC 4.2.1.10). Catalysed by 3-dehydroquinate dehydratase I: aroD (ECIAI39_1365).
Step 4: 3-Dehydroshikimate <=> Shikimate. Shikimate + NADP+ <=> 3-Dehydroshikimate + NADPH + H+ (R02413, EC 1.1.1.25, 1.1.1.282). Catalysed by shikimate dehydrogenase: aroE (ECIAI39_3775), ECIAI39_4411; quinate/shikimate dehydrogenase: ydiB (ECIAI39_1366).
Step 5: Shikimate => Shikimate 3-phosphate. ATP + Shikimate <=> ADP + Shikimate 3-phosphate (R02412, EC 2.7.1.71). Catalysed by shikimate kinase: aroL (ECIAI39_0293), aroK (ECIAI39_3868).
Step 6: Shikimate 3-phosphate <=> 5-O-(1-Carboxyvinyl)-3-phosphoshikimate. Phosphoenolpyruvate + Shikimate 3-phosphate <=> Orthophosphate + 5-O-(1-Carboxyvinyl)-3-phosphoshikimate (R03460, EC 2.5.1.19). Catalysed by 3-phosphoshikimate 1-carboxyvinyltransferase: aroA (ECIAI39_2240).
Step 7: 5-O-(1-Carboxyvinyl)-3-phosphoshikimate => Chorismate. 5-O-(1-Carboxyvinyl)-3-phosphoshikimate <=> Chorismate + Orthophosphate (R01714, EC 4.2.3.5). Catalysed by chorismate synthase: aroC (ECIAI39_2478).

Tryptophan biosynthesis, chorismate => tryptophan (module M00023, complete in this genome)
Step 1: Chorismate => Anthranilate. Chorismate + Ammonia <=> Anthranilate + Pyruvate + H2O (R00985, EC 4.1.3.27). Catalysed by anthranilate synthase component I: trpE (ECIAI39_1601); anthranilate synthase/phosphoribosyltransferase: trpD (ECIAI39_1600). Alternatively: Chorismate + L-Glutamine <=> Anthranilate + Pyruvate + L-Glutamate (R00986, EC 4.1.3.27). Catalysed by anthranilate synthase component I: trpE; anthranilate synthase/phosphoribosyltransferase: trpD.
Step 2: Anthranilate <=> N-(5-Phospho-D-ribosyl)anthranilate. N-(5-Phospho-D-ribosyl)anthranilate + Diphosphate <=> Anthranilate + 5-Phospho-alpha-D-ribose 1-diphosphate (R01073, EC 2.4.2.18). Catalysed by anthranilate synthase/phosphoribosyltransferase: trpD.
Step 3: N-(5-Phospho-D-ribosyl)anthranilate <=> 1-(2-Carboxyphenylamino)-1-deoxy-D-ribulose 5-phosphate (R03509, EC 5.3.1.24). Catalysed by indole-3-glycerol phosphate synthase / phosphoribosylanthranilate isomerase: trpC (ECIAI39_1599).
Step 4: 1-(2-Carboxyphenylamino)-1-deoxy-D-ribulose 5-phosphate <=> Indoleglycerol phosphate. 1-(2-Carboxyphenylamino)-1-deoxy-D-ribulose 5-phosphate <=> Indoleglycerol phosphate + CO2 + H2O (R03508, EC 4.1.1.48). Catalysed by indole-3-glycerol phosphate synthase / phosphoribosylanthranilate isomerase: trpC.
Step 5: Indoleglycerol phosphate <=> L-Tryptophan. L-Serine + Indoleglycerol phosphate <=> L-Tryptophan + D-Glyceraldehyde 3-phosphate + H2O (R02722, EC 4.2.1.20). Catalysed by tryptophan synthase alpha chain: trpA (ECIAI39_1597); tryptophan synthase beta chain: trpB (ECIAI39_1598).

Phenylalanine biosynthesis, chorismate => phenylpyruvate => phenylalanine (module M00024, complete in this genome)
Step 1: Chorismate <=> Prephenate (R01715, EC 5.4.99.5). Catalysed by chorismate mutase / prephenate dehydratase: pheA (ECIAI39_2803); chorismate mutase / prephenate dehydrogenase: tyrA (ECIAI39_2804).
Step 2: Prephenate => Phenylpyruvate. Prephenate <=> Phenylpyruvate + H2O + CO2 (R01373, EC 4.2.1.51). Catalysed by chorismate mutase / prephenate dehydratase: pheA.
Step 3: Phenylpyruvate <=> L-Phenylalanine. L-Phenylalanine + 2-Oxoglutarate <=> Phenylpyruvate + L-Glutamate (R00694, EC 2.6.1.1, 2.6.1.57, 2.6.1.9). Catalysed by aspartate aminotransferase: aspC (ECIAI39_2219); histidinol-phosphate aminotransferase: hisC (ECIAI39_0997); aromatic-amino-acid transaminase: tyrB (ECIAI39_4474).

Tyrosine biosynthesis, chorismate => HPP => tyrosine (module M00025, complete in this genome)
Step 1: Chorismate <=> Prephenate. Reaction R01715 (pheA, tyrA), as in step 1 of module M00024.
Step 2: Prephenate <=> 3-(4-Hydroxyphenyl)pyruvate. Prephenate + NAD+ <=> 3-(4-Hydroxyphenyl)pyruvate + CO2 + NADH + H+ (R01728, EC 1.3.1.12). Catalysed by chorismate mutase / prephenate dehydrogenase: tyrA.
Step 3: 3-(4-Hydroxyphenyl)pyruvate <=> L-Tyrosine. L-Tyrosine + 2-Oxoglutarate <=> 3-(4-Hydroxyphenyl)pyruvate + L-Glutamate (R00734, EC 2.6.1.1, 2.6.1.57, 2.6.1.9). Catalysed by aspartate aminotransferase: aspC; histidinol-phosphate aminotransferase: hisC; aromatic-amino-acid transaminase: tyrB.

Further reactions
  Prephenate => L-Arogenate. Oxaloacetate + L-Arogenate <=> L-Aspartate + Prephenate (R01731, EC 2.6.1.57). Catalysed by aromatic-amino-acid transaminase: tyrB.
  L-Arogenate => L-Phenylalanine. L-Arogenate <=> L-Phenylalanine + H2O + CO2 (R00691, EC 4.2.1.51). Catalysed by chorismate mutase / prephenate dehydratase: pheA.
  Shikimate <=> 3-Dehydroshikimate. Shikimate + NAD+ <=> 3-Dehydroshikimate + NADH + H+ (R06847, EC 1.1.1.282). Catalysed by quinate/shikimate dehydrogenase: ydiB.
  Indoleglycerol phosphate <=> Indole. Indoleglycerol phosphate <=> Indole + D-Glyceraldehyde 3-phosphate (R02340, EC 4.2.1.20). Catalysed by tryptophan synthase alpha chain: trpA; tryptophan synthase beta chain: trpB.
  Indole => L-Tryptophan. L-Serine + Indole <=> L-Tryptophan + H2O (R00674, EC 4.2.1.20). Catalysed by tryptophan synthase alpha chain: trpA; tryptophan synthase beta chain: trpB.
  Quinate <=> 3-Dehydroquinate. Quinate + NAD+ <=> 3-Dehydroquinate + NADH + H+ (R01872, EC 1.1.1.282). Catalysed by quinate/shikimate dehydrogenase: ydiB.
  Quinate <=> 3-Dehydroquinate. Quinate + NADP+ <=> 3-Dehydroquinate + NADPH + H+ (R06846, EC 1.1.1.282). Catalysed by quinate/shikimate dehydrogenase: ydiB.

Modules complete in this genome
  Shikimate pathway, phosphoenolpyruvate + erythrose-4P => chorismate (M00022)
  Tryptophan biosynthesis, chorismate => tryptophan (M00023)
  Phenylalanine biosynthesis, chorismate => phenylpyruvate => phenylalanine (M00024)
  Tyrosine biosynthesis, chorismate => HPP => tyrosine (M00025)
